# Mycolic acid biosynthesis - Neisseria meningitidis M01-240149 (serogroup B)
KEGG pathway nmm00074
Organism: Neisseria meningitidis M01-240149 (serogroup B) (Prokaryotes > Bacteria > Betaproteobacteria > Neisseria)
Projected from a reference pathway through KEGG orthologs, so not all of it need apply to this organism.
Class: Metabolism > Lipid metabolism

Reactions:
Malonyl-CoA + Acyl-carrier protein => Malonyl-[acyl-carrier protein]. Malonyl-CoA + Acyl-carrier protein <=> CoA + Malonyl-[acyl-carrier protein] (R01626, EC 2.3.1.39). Catalysed by [acyl-carrier-protein] S-malonyltransferase: fabD (NMBM01240149_0273).
Apo-[acyl-carrier protein] => Acyl-carrier protein. CoA + Apo-[acyl-carrier protein] <=> Adenosine 3',5'-bisphosphate + Acyl-carrier protein (R01625, EC 2.7.8.7). Catalysed by holo-[acyl-carrier protein] synthase: NMBM01240149_1637.

Other genes on the map:
acpP (NMBM01240149_1863): acyl carrier protein [K02078]
